Model Exported from COBRA Toolbox (davinsaviro/21soilGEMs): Biosynthesis of various secondary metabolites - part 2
Organism: an organism or community that the file does not name
6 reactions and 20 genes.

- ATP + CoA + Anthranilate <-> Diphosphate + AMP + Anthraniloyl-CoA in the cytoplasm. Anthranilate:CoA ligase (AMP-forming), encoded by Cau_ji_chr_4143 or Cau_ji_chr_3392. Included by getKEGGModelForOrganism (using HMMs)
- H2O + Feruloyl-CoA <-> 4-Hydroxy-3-methoxyphenyl-beta-hydroxypropanoyl-CoA in the cytoplasm. feruloyl-CoA hydro-lyase/vanillin-lyase (acetyl-CoA-forming), encoded by Cau_ji_chr_2663. Included by getKEGGModelForOrganism (using HMMs)
- 4-Hydroxy-3-methoxyphenyl-beta-hydroxypropanoyl-CoA <-> Acetyl-CoA + 4-Hydroxy-3-methoxy-benzaldehyde in the cytoplasm. feruloyl-CoA hydro-lyase/vanillin-lyase (acetyl-CoA-forming), encoded by Cau_ji_chr_2663. Included by getKEGGModelForOrganism (using HMMs)
- 2-Oxoglutarate + Kanosamine 6-phosphate <-> L-Glutamate + 3-Dehydro-D-glucose 6-phosphate in the cytoplasm. kanosamine-6-phosphate:2-oxoglutarate aminotransferase, encoded by Cau_ji_chr_4471. Included by getKEGGModelForOrganism (using HMMs)
- L-Phenylalanine + 3-[(1R,2S,5R,6S)-5-Hydroxy-7-oxabicyclo[4.1.0]heptan-2-yl]-2-oxopropanoate <-> Phenylpyruvate + L-Dihydroanticapsin in the cytoplasm. R11068, encoded by Cau_ji_chr_1862. Included by getKEGGModelForOrganism (using HMMs)
- NAD+ + L-Dihydroanticapsin <-> NADH + H+ + L-Anticapsin in the cytoplasm. L-dihydroanticapsin:NAD+ oxidoreductase, encoded by Cau_ji_chr_3113 or Cau_ji_chr_0554 or Cau_ji_chr_3969 or Cau_ji_chr_2158 or Cau_ji_chr_0014 or Cau_ji_chr_2653 or Cau_ji_chr_2968 or Cau_ji_chr_1169 or Cau_ji_chr_0119 or Cau_ji_chr_2794 or Cau_ji_chr_3613 or Cau_ji_chr_1539 or Cau_ji_chr_1173 or Cau_ji_chr_1977 or Cau_ji_chr_4636. Included by getKEGGModelForOrganism (using HMMs)

Genes: Cau_ji_chr_4143, Cau_ji_chr_3392, Cau_ji_chr_2663, Cau_ji_chr_4471, Cau_ji_chr_3113, Cau_ji_chr_0554, Cau_ji_chr_3969, Cau_ji_chr_2158, Cau_ji_chr_0014, Cau_ji_chr_2653, Cau_ji_chr_2968, Cau_ji_chr_1169, Cau_ji_chr_0119, Cau_ji_chr_2794, Cau_ji_chr_3613, Cau_ji_chr_1539, Cau_ji_chr_1173, Cau_ji_chr_1977, Cau_ji_chr_4636, Cau_ji_chr_1862